Citric acid cycle in Escherichia coli 07798
Subsystem of AGORA2 Escherichia coli 07798, a genome-scale metabolic model of Escherichia coli 07798, version 2.01. It holds 26 reactions and 49 genes.

reaction | equation | compartment | EC | gene rule | PMID
ACONTa: aconitase (half-reaction A, Citrate hydro-lyase) | Citrate <=> cis-Aconitate + Water | cytosol | 4.2.1.3 | BE42_RS21725 or (BE42_RS14385 and BE42_RS14385) | -
ACONTb: aconitase (half-reaction B, Isocitrate hydro-lyase) | cis-Aconitate + Water <=> Isocitrate | cytosol | 4.2.1.3 | BE42_RS21725 or (BE42_RS14385 and BE42_RS14385) | -
ICDHxi: isocitrate dehydrogenase NAD irreversible | Isocitrate + Nicotinamide adenine dinucleotide => 2-Oxoglutarate + Carbon dioxide + Nicotinamide adenine dinucleotide - reduced | cytosol | - | - | -
r0163c: 2-oxoglutarate dehydrogenase | 2-Oxoglutarate + proton + Thiamine diphosphate => 3-Carboxy-1-hydroxypropyl-ThPP + Carbon dioxide | cytosol | 1.2.4.2 | 1005566.3.212_13.peg or 1005566.3.4586_11.peg or 1005566.3.4587_12.peg or 1005566.3.4588_13.peg or 1005566.3.799_11.peg or 1005566.3.800_12.peg | -
3CARLPDH: 3-Carboxy-1-hydroxypropyl-ThPP:lipoamide | 3-Carboxy-1-hydroxypropyl-ThPP + lipoamide <=> S-Succinyldihydrolipoamide + Thiamine diphosphate | cytosol | 1.2.4.2 | 1005566.3.212_13.peg or 1005566.3.4586_11.peg or 1005566.3.4587_12.peg or 1005566.3.4588_13.peg or 1005566.3.799_11.peg or 1005566.3.800_12.peg | -
ICDHy: Isocitrate Dehydrogenase (NADP) | Isocitrate + Nicotinamide adenine dinucleotide phosphate => 2-Oxoglutarate + Carbon dioxide + Nicotinamide adenine dinucleotide phosphate - reduced | cytosol | 1.1.1.42 | 1005566.3.1505_7.peg or 1005566.3.1515_7.peg | -
ICL: Isocitrate lyase | Isocitrate => glyoxylate + Succinate | cytosol | 4.1.3.1 | 1005566.3.4540_41.peg | -
SUCD1i: succinate dehydrogenase | Flavin adenine dinucleotide oxidized + Succinate => Flavin adenine dinucleotide reduced + Fumarate | cytosol | - | - | -
FRD2: fumarate reductase | Fumarate + Menaquinol 8 => Menaquinone 8 + Succinate | cytosol | 1.3.99.1 | 1005566.3.4713_26.peg or 1005566.3.4714_24.peg | -
MDH3: Malate dehydrogenase (menaquinone 8 as acceptor) | L-malate + Menaquinone 8 => Menaquinol 8 + Oxaloacetate | cytosol | 1.1.5.4 | 1005566.3.2721_40.peg | -
MDH: Malate Dehydrogenase | L-malate + Nicotinamide adenine dinucleotide <=> proton + Nicotinamide adenine dinucleotide - reduced + Oxaloacetate | cytosol | 1.1.1.299, 1.1.1.37 | 1005566.3.3731_38.peg or 1005566.3.4592_38.peg or 1005566.3.974_38.peg | -
OAACLi: ITP oxaloacetate carboxy lyase adding ITP phosphoenolpyruvate forming, irreversible | ITP(3-) + Oxaloacetate => Carbon dioxide + IDP(3-) + Phosphoenolpyruvate | cytosol | - | BE42_RS03820 or WP_000050150.1 | -
OAASr: Oxaloacetate synthase, reversible | Citrate + Coenzyme A + proton <=> Acetyl-CoA + Water + Oxaloacetate | cytosol | 2.3.3.1, 2.3.3.3, 4.1.3.7 | 1005566.3.792.peg | -
PPCK: phosphoenolpyruvate carboxykinase | ATP + Oxaloacetate => ADP + Carbon dioxide + Phosphoenolpyruvate | cytosol | 4.1.1.49 | BE42_RS04960 | -
SUCDimq: succinate dehydrogenase (irreversible) (menaquinone8) | Menaquinone 8 + Succinate => Fumarate + Menaquinol 8 | cytosol | - | 1005566.3.4765_27.peg or 1005566.3.794_29.peg or 1005566.3.795_33.peg or 1005566.3.796_27.peg | -
FRD3: fumarate reductase | 2-Demethylmenaquinol 8 + Fumarate => 2-Demethylmenaquinone 8 + Succinate | cytosol | 1.3.99.1 | 1005566.3.4713_26.peg or 1005566.3.4714_24.peg | -
SUCDi: succinate dehydrogenase (irreversible) | Ubiquinone-8 + Succinate => Fumarate + Ubiquinol-8 | cytosol | 1.3.5.2 | 1005566.3.4765_27.peg or 1005566.3.794_29.peg or 1005566.3.795_33.peg or 1005566.3.796_27.peg | -
FRD7: fumarate reductase | Fumarate + Ubiquinol-8 => Ubiquinone-8 + Succinate | cytosol | 1.3.99.1 | - | -
SUCOAS: succinyl-CoA synthetase (ADP-forming) | ATP + Coenzyme A + Succinate <=> ADP + hydrogenphosphate + Succinyl-CoA | cytosol | 6.2.1.5 | 1005566.3.4589_21.peg or 1005566.3.4590_20.peg or 1005566.3.801_21.peg or 1005566.3.802_20.peg | -
r0556ci: succinyl-CoA:enzyme N6-(dihydrolipoyl)lysine S-succinyltransferase, irreversible | dihydrolipoamide + Succinyl-CoA => S-Succinyldihydrolipoamide + Coenzyme A | cytosol | - | 1005566.3.212_13.peg or 1005566.3.4586_11.peg or 1005566.3.4587_12.peg or 1005566.3.4588_13.peg or 1005566.3.799_11.peg or 1005566.3.800_12.peg | -
FUM: Fumarase | Fumarate + Water <=> L-malate | cytosol | 4.2.1.2 | 1005566.3.2123_36.peg or 1005566.3.2124_34.peg or 1005566.3.4679_35.peg or 1005566.3.4698_36.peg or 1005566.3.818_37.peg | -
MALFADOi: (S)-Malate:FAD oxidoreductase, irreversible | Flavin adenine dinucleotide oxidized + L-malate => Flavin adenine dinucleotide reduced + Oxaloacetate | cytosol | - | WP_000758055.1 or BE42_RS10330 | -
MDH2: Malate dehydrogenase (ubiquinone 8 as acceptor) | L-malate + Ubiquinone-8 => Oxaloacetate + Ubiquinol-8 | cytosol | 1.1.5.4 | 1005566.3.2721_40.peg | -
ME1: malic enzyme (NAD) | L-malate + Nicotinamide adenine dinucleotide => Carbon dioxide + Nicotinamide adenine dinucleotide - reduced + Pyruvate | cytosol | 1.1.1.38 | BE42_RS13760 or WP_000433462.1 | -
CITL: Citrate Lyase | Citrate => Acetate + Oxaloacetate | cytosol | 4.1.3.6 | BE42_RS19530 or BE42_RS19535 or BE42_RS19525 | -
SUCD4: succinate dehyrdogenase | Flavin adenine dinucleotide reduced + Ubiquinone-8 <=> Flavin adenine dinucleotide oxidized + Ubiquinol-8 | cytosol | 1.3.99.1 | ((BE42_RS01055 or WP_000775545.1 or BE42_RS00810 or BE42_RS19090) and (BE42_RS19085 or BE42_RS01060)) or BE42_RS0123075 or BE42_RS19095 | -